One subsystem of AGORA2 Enterococcus faecium UAA407, a genome-scale metabolic model of Enterococcus faecium UAA407, version 2.01: 4 reactions and 5 genes.

1. Alanyl Aminopeptidase (Cys-Gly), EC 3.4.11.1, 3.4.11.2, 3.4.11.23, 3.4.13.-, 3.4.13.18
   L-cysteinylglycine + H2O => L-cysteine + Glycine  (cytosol)
   Genes: UIS_RS12680 or UIS_RS12445 or UIS_RS11355

2. Gamma-Glutamylcysteine Synthetase, EC 6.3.2.2
   ATP + L-cysteine + L-glutamate => ADP + gamma-L-Glutamyl-L-cysteine + H+ + phosphate  (cytosol)
   Genes: UIS_RS04390

3. Glutathione Synthetase, EC 6.3.2.3
   ATP + gamma-L-Glutamyl-L-cysteine + Glycine => ADP + Reduced glutathione + H+ + phosphate  (cytosol)
   Genes: UIS_RS04390

4. glutathione disulfide reductase, EC 1.8.1.7
   2 Reduced glutathione + NADP+ <=> Oxidized glutathione + H+ + NADPH  (cytosol)
   Genes: UIS_RS07345

Genes: UIS_RS12680, UIS_RS12445, UIS_RS11355, UIS_RS04390, UIS_RS07345

Subsystem: Glutathione metabolism